# Cardiolipin Biosynthesis CL(8:0/10:0/18:2(9Z,11Z)/21:0) (SMP0667288)

Organism: Rattus norvegicus
Category: Metabolite Pathway / Metabolic
Propagated by homology from SMP0226357

## Description
Cardiolipin (CL) is an important component of the inner mitochondrial membrane where it constitutes about 20% of the total lipid composition. It is essential for the optimal function of numerous enzymes that are involved in mitochondrial energy metabolism (Wikipedia). Cardiolipin biosynthesis occurs mainly in the mitochondria, but there also exists an alternative synthesis route for CDP-diacylglycerol that takes place in the endoplasmic reticulum. This second route may supplement this pathway. All membrane-localized enzymes are coloured dark green in the image. First, dihydroxyacetone phosphate (or glycerone phosphate) from glycolysis is used by the cytosolic enzyme glycerol-3-phosphate dehydrogenase [NAD(+)] to synthesize sn-glycerol 3-phosphate. Second, the mitochondrial outer membrane enzyme glycerol-3-phosphate acyltransferase esterifies an acyl-group to the sn-1 position of sn-glycerol 3-phosphate to form 1-acyl-sn-glycerol 3-phosphate (lysophosphatidic acid or LPA). Third, the enzyme 1-acyl-sn-glycerol-3-phosphate acyltransferase converts LPA into phosphatidic acid (PA or 1,2-diacyl-sn-glycerol 3-phosphate) by esterifying an acyl-group to the sn-2 position of the glycerol backbone. PA is then transferred to the inner mitochondrial membrane to continue cardiolipin synthesis. Fourth, magnesium-dependent phosphatidate cytidylyltransferase catalyzes the conversion of PA into CDP-diacylglycerol. Fifth, CDP-diacylglycerol--glycerol-3-phosphate 3-phosphatidyltransferase synthesizes phosphatidylglycerophosphate (PGP). Sixth, phosphatidylglycerophosphatase and protein-tyrosine phosphatase dephosphorylates PGP to form phosphatidylglycerol (PG). Last, cardiolipin synthase catalyzes the synthesis of cardiolipin by transferring a phosphatidyl group from a second CDP-diacylglycerol to PG. It requires a divalent metal cation cofactor.

## References
PMID 15057822, PMID 22673903, PMID 15489334, PMID 15632090